One subsystem of Model Exported from COBRA Toolbox (emilpaulitz/PCM), a genome-scale metabolic model of Synechocystis sp. PCC 6803: 35 reactions and 33 genes.

reaction | equation | compartment | EC | gene rule | PMID
phenylalanine transaminase | 2-Oxoglutarate + L-Phenylalanine ⇌ L-Glutamate + Phenylpyruvate | cytosol | 2.6.1.58 | COBRAProtein1 [sll0402] or COBRAProtein2 [sll1958] or COBRAProtein3 [slr0036] | -
tyrosine transaminase | 2-Oxoglutarate + L-Tyrosine ⇌ 3-(4-Hydroxyphenyl)pyruvate + L-Glutamate | cytosol | 2.6.1.5 | COBRAProtein1 [sll0402] or COBRAProtein2 [sll1958] or COBRAProtein3 [slr0036] | -
4-Hydroxyphenylpyruvate oxygen oxidoreductase | 3-(4-Hydroxyphenyl)pyruvate + Oxygen → CO2 + Homogentisate | cytosol | 1.13.11.27 | COBRAProtein543 [slr0090] | -
Phenylpyruvate oxygen oxidoreductase (hydroxylating,decarboxylating) | Oxygen + Phenylpyruvate → CO2 + 2-Hydroxyphenylacetate | cytosol | 1.13.11.27 | COBRAProtein543 [slr0090] | -
2--hydroxyphenylacetate hydroxylase | H+ + NADH + Oxygen + 2-Hydroxyphenylacetate → H2O + Homogentisate + NAD+ | cytosol | 1.14.13.- | - | -
3-deoxy-D-arabino-heptulosonate 7-phosphate synthetase | D-Erythrose 4-phosphate + H2O + Phosphoenolpyruvate → 2-Dehydro-3-deoxy-D-arabino-heptonate 7-phosphate + Orthophosphate | cytosol | 4.1.2.15 | COBRAProtein4 [sll0934] | -
3-dehydroquinate synthase | 2-Dehydro-3-deoxy-D-arabino-heptonate 7-phosphate → 3-Dehydroquinate + Orthophosphate | cytosol | 4.2.3.4 | COBRAProtein5 [slr2130] | -
3-dehydroquinate dehydratase, irreversible | 3-Dehydroquinate → 3-Dehydroshikimate + H2O | cytosol | 4.2.1.10 | COBRAProtein6 [sll1112] | -
shikimate dehydrogenase | 3-Dehydroshikimate + H+ + NADPH ⇌ NADP+ + Shikimate | cytosol | 1.1.1.25 | COBRAProtein7 [slr1559] | -
shikimate kinase | ATP + Shikimate → ADP + H+ + Shikimate 3-phosphate | cytosol | 2.7.1.71 | COBRAProtein8 [sll1669] | -
3-phosphoshikimate 1-carboxyvinyltransferase, irreversible | Phosphoenolpyruvate + Shikimate 3-phosphate ⇌ 5-O-(1-Carboxyvinyl)-3-phosphoshikimate + Orthophosphate | cytosol | 2.5.1.19 | COBRAProtein9 [slr0444] | -
chorismate synthase | 5-O-(1-Carboxyvinyl)-3-phosphoshikimate → Chorismate + Orthophosphate | cytosol | 4.2.3.5 | COBRAProtein10 [sll1747] | -
anthranilate synthase | Chorismate + L-Glutamine → Anthranilate + L-Glutamate + H+ + Pyruvate | cytosol | 4.1.3.27 | COBRAProtein11 [slr0055] and COBRAProtein12 [slr0738] | -
anthranilate phosphoribosyltransferase | Anthranilate + 5-Phospho-alpha-D-ribose 1-diphosphate → Diphosphate + N-(5-Phospho-D-ribosyl)anthranilate | cytosol | 2.4.2.18 | COBRAProtein13 [slr1867] | -
phosphoribosylanthranilate isomerase (irreversible) | N-(5-Phospho-D-ribosyl)anthranilate → 1-(2-Carboxyphenylamino)-1-deoxy-D-ribulose 5-phosphate | cytosol | 5.3.1.24 | COBRAProtein14 [sll0356] | -
indole-3-glycerol-phosphate synthase | 1-(2-Carboxyphenylamino)-1-deoxy-D-ribulose 5-phosphate + H+ → Indoleglycerol phosphate + CO2 + H2O | cytosol | 4.1.1.48 | COBRAProtein15 [slr0546] | -
tryptophan synthase | Indoleglycerol phosphate → D-Glyceraldehyde 3-phosphate + Indole | cytosol | 4.1.2.8 | COBRAProtein16 [slr0543] and COBRAProtein17 [slr0966] | -
tryptophan synthase | Indole + L-Serine ⇌ H2O + L-Tryptophan | cytosol | 4.2.1.122 | COBRAProtein16 [slr0543] and COBRAProtein17 [slr0966] | -
Tryptophanyl-tRNA synthetase | ATP + tRNA(Trp) + L-Tryptophan → AMP + Diphosphate + L-Tryptophanyl-tRNA(Trp) | cytosol | 6.1.1.2 | COBRAProtein767 [slr1884] | -
anthranilate synthase (NH3) | Chorismate + Ammonia → Anthranilate + H2O + Pyruvate | cytosol | 4.1.3.27 | COBRAProtein11 [slr0055] and COBRAProtein12 [slr0738] | -
chorismate mutase | Chorismate → Prephenate | cytosol | 5.4.99.5 | COBRAProtein18 [sll0109] | -
prephenate dehydratase | H+ + Prephenate → CO2 + H2O + Phenylpyruvate | cytosol | 4.2.1.51 | COBRAProtein19 [sll1662] | -
prephenate dehydrogenase | NAD+ + Prephenate → 3-(4-Hydroxyphenyl)pyruvate + CO2 + NADH | cytosol | 1.3.1.12 | COBRAProtein20 [slr2081] | -
catalase | 2 Hydrogen peroxide → 2 H2O + Oxygen | cytosol | 1.11.1.6 | COBRAProtein133 [sll1987] | -
Phenylalanyl-tRNA synthetase | ATP + L-Phenylalanine + tRNA(Phe) ⇌ AMP + L-Phenylalanyl-tRNA(Phe) + Diphosphate | cytosol | 6.1.1.20 | COBRAProtein718 [sll0454] and COBRAProtein719 [sll1553] | -
amidase | H2O + (Indol-3-yl)acetamide → H+ + Indole-3-acetate + Ammonia | cytosol | 3.5.1.4 | COBRAProtein726 [sll0828] | -
tyrosyl-tRNA synthetase | ATP + tRNA(Tyr) + L-Tyrosine → AMP + Diphosphate + L-Tyrosyl-tRNA(Tyr) | cytosol | 6.1.1.1 | COBRAProtein759 [slr1031] or COBRAProtein760 [ssr1720] | -
3-Indoleacetonitrile aminohydrolase | H2O + 3-Indoleacetonitrile → H+ + Indole-3-acetate + Ammonia | cytosol | 3.5.5.1 | COBRAProtein799 [sll0784] | -
4a-hydroxytetrahydrobiopterin dehydratase | 4a-Hydroxytetrahydrobiopterin ⇌ Dihydrobiopterin + H2O | cytosol | 4.2.1.96 | COBRAProtein805 [ssl2296] | -
aldehyde dehydrogenase (indole-3-acetaldehyde, NAD) | H2O + NAD+ + Indole-3-acetaldehyde → 2 H+ + Indole-3-acetate + NADH | cytosol | 1.2.1.19 | COBRAProtein117 [slr0091] | -
3,4-Dihydroxyphenylethyleneglycol_NAD+ oxidoreductase | H+ + NADH + 3,4-Dihydroxymandelaldehyde ⇌ NAD+ + 3,4-Dihydroxyphenylethyleneglycol | cytosol | 1.1.1.1 | COBRAProtein459 [sll0990] | -
L-phenylalanine oxidoreductase (decarboxylating) | Oxygen + L-Phenylalanine → CO2 + H2O + 2-Phenylacetamide | cytosol | 1.13.12.9 | - | -
amidase | H2O + 2-Phenylacetamide → H+ + Ammonia + Phenyl acetate | cytosol | 3.5.1.4 | COBRAProtein726 [sll0828] | -
phenylacetate---CoA ligase | ATP + CoA + Phenyl acetate → AMP + H+ + Phenylacetyl-CoA + Diphosphate | cytosol | 6.2.1.30 | COBRAProtein798 [sll8012] | -
phenylacetate 2-hydroxylase | H2O + Phenyl acetate → H+ + 2-Hydroxyphenylacetate | cytosol | 1.14.13.- | - | -

Genes: COBRAProtein1, COBRAProtein2, COBRAProtein3, COBRAProtein4, COBRAProtein5, COBRAProtein6, COBRAProtein7, COBRAProtein8, COBRAProtein9, COBRAProtein10, COBRAProtein11, COBRAProtein12, COBRAProtein13, COBRAProtein14, COBRAProtein15, COBRAProtein16, COBRAProtein17, COBRAProtein18, COBRAProtein19, COBRAProtein20, COBRAProtein133, COBRAProtein543, COBRAProtein718, COBRAProtein719, COBRAProtein726, COBRAProtein759, COBRAProtein760, COBRAProtein767, COBRAProtein798, COBRAProtein799, COBRAProtein805, COBRAProtein117, COBRAProtein459

Subsystem: Phenylalanine tyrosine and tryptophan biosynthesis